Naphthalene degradation in Asaia bogorensis NBRC 16594
Subsystem of KBase model GCF_001547995.1, a genome-scale metabolic model of Asaia bogorensis NBRC 16594. It holds 3 reactions and 1 gene.
The model file names no subsystems; reactions are grouped by the subsystem or pathway that their identifiers have in BiGG, VMH, KEGG or MetaCyc, so a group may be only a fragment of its pathway.

- NADH + O2 + 2 H+ + 3-Methylsalicylate → H2O + NAD + CO2 + 3-Methylcatechol in the cytosol. salicylate,NADH:oxygen oxidoreductase (1-hydroxylating,decarboxylating) (EC 1.14.13.1), encoded by Asbog_RS02900. KEGG R06915.
- NADH + O2 + 2 H+ + m-Cresotic acid → H2O + NAD + CO2 + 4-Methylcatechol in the cytosol. salicylate,NADH:oxygen oxidoreductase (1-hydroxylating,decarboxylating) (EC 1.14.13.1), encoded by Asbog_RS02900. KEGG R06939.
- NADH + O2 + 2 H+ + 4-Hydroxymethylsalicylate → H2O + NAD + CO2 + 4-Hydroxymethylcatechol in the cytosol. salicylate,NADH:oxygen oxidoreductase (1-hydroxylating,decarboxylating) (EC 1.14.13.1), encoded by Asbog_RS02900. KEGG R06936.